Cofactor and Prosthetic Group Metabolism in an organism or community that the file does not name
Subsystem of SRR9219977.asm1 (Gibbons-Lab/2021_microbiome_course_data), a genome-scale metabolic model of an organism or community that the file does not name. It holds 16 reactions and 16 genes.
The model file names no subsystems; reactions are grouped by the subsystem or pathway that their identifiers have in BiGG, VMH, KEGG or MetaCyc, so a group may be only a fragment of its pathway.

- 4-(cytidine 5'-diphospho)-2-C-methyl-D-erythritol + ATP → 2-phospho-4-(cytidine 5'-diphospho)-2-C-methyl-D-erythritol + ADP + H+ in the cytosol. 4-(cytidine 5'-diphospho)-2-C-methyl-D-erythritol kinase, encoded by k141_277_6.
- ATP + Dephospho-CoA → ADP + CoA + H+ in the cytosol. Dephospho-CoA kinase, encoded by k141_114_235.
- ATP + GTP → AMP + Guanosine 3'-diphosphate 5'-triphosphate + H+ in the cytosol. ATP:GTP 3'-diphosphotransferase (EC 2.7.6.5), encoded by k141_253_36 or k141_253_66.
- 4-Amino-5-hydroxymethyl-2-methylpyrimidine + ATP → 4-Amino-2-methyl-5-phosphomethylpyrimidine + ADP + H+ in the cytosol. Hydroxymethylpyrimidine kinase (ATP), encoded by k141_253_185.
- ATP + H+ + Lipoate → Lipoyl-AMP + Diphosphate in the cytosol. Lipoate-ATP adenylate transferase, encoded by k141_255_50.
- ATP + NAD+ → ADP + NADP+ + H+ in the cytosol. NAD kinase, encoded by k141_114_500.
- D-4'-Phosphopantothenate + CTP + L-Cysteine → N-((R)-4-Phosphopantothenoyl)-L-cysteine + CMP + Diphosphate + H+ in the cytosol. Phosphopantothenate-cysteine ligase, encoded by k141_114_10.
- ATP + Pyridoxal → ADP + Pyridoxal 5'-phosphate + H+ in the cytosol. Pyridoxal kinase, encoded by k141_253_185.
- ATP + Riboflavin C17H20N4O6 → ADP + FMN C17H19N4O9P + H+ in the cytosol. Riboflavin kinase, encoded by k141_448_134.
- ATP + FMN C17H19N4O9P + H+ → FAD + Diphosphate in the cytosol. FMN adenylyltransferase, encoded by k141_448_134.
- Fe2+ + Staphyloferrin A ⇌ Iron bound extracellular staphyloferrin A in the extracellular space. Staphyloferrin A Mediated Iron Acquisition, encoded by k141_114_231.
- Fe2+ + Staphyloferrin B ⇌ Iron bound extracellular staphyloferrin B in the extracellular space. Staphyloferrin B Mediated Iron Acquisition, encoded by k141_114_231.
- Hydrogen peroxide + Reduced thioredoxin → 2 H2O + Oxidized thioredoxin in the cytosol. Hydrogen peroxide reductase (thioredoxin) (EC 1.11.1.15, 1.11.1.16), encoded by k141_114_489 or k141_255_41 or k141_272_1 or (k141_255_41 and k141_272_1) or (k141_272_1 and k141_272_2).
- GcvH N6-(lipoyl)lysine + Glycine + H+ → CO2 + S-Aminomethyldihydrolipoylprotein (gcvH) in the cytosol. Glycine-cleavage complex, encoded by k141_255_45.
- S-Aminomethyldihydrolipoylprotein (gcvH) + 5,6,7,8-Tetrahydrofolate → Dihydrolipolprotein (gcvH) + 5,10-Methylenetetrahydrofolate + Ammonium in the cytosol. Glycine cleavage complex, encoded by k141_255_45.
- Dihydrolipolprotein (gcvH) + NAD+ ⇌ GcvH N6-(lipoyl)lysine + H+ + NADH in the cytosol. Glycine-cleavage complex, encoded by k141_114_533 and k141_255_45.